Reactions with no subsystem in Saccharomyces cerevisiae S288C (part 13 of 103)
Subsystem of RBA model of TFA model of The Consensus Genome-Scale Metabolic Model of Yeast (SchubertP/DeleteriousGenes), a genome-scale metabolic model of Saccharomyces cerevisiae S288C. It holds 8844 reactions and 1384 genes.

- ∆rG' for R_r_1028 ⇌ ∆rG' forward coupling for R_r_1028 in the cytoplasm. transformed Gibbs energy of reaction for r_1028, no gene assigned.
- 1000 flux reverse coupling for R_r_1095 → 1000 ∆rG' reverse coupling for R_r_1095 + simultaneous use for R_r_1095 in the cytoplasm. reverse use variable for r_1095, no gene assigned.
- ∆rG' for R_r_1095 + ∆rG' reverse coupling for R_r_1095 ⇌ ∆rG' forward coupling for R_r_1095 in the cytoplasm. transformed Gibbs energy of reaction for r_1095, no gene assigned.
- 1000 flux forward coupling for R_r_1095 → 1000 ∆rG' forward coupling for R_r_1095 + simultaneous use for R_r_1095 in the cytoplasm. forward use variable for r_1095, no gene assigned.
- 1000 flux forward coupling for R_r_1130 → 1000 ∆rG' forward coupling for R_r_1130 in the cytoplasm. forward use variable for r_1130, no gene assigned.
- ∆rG' for R_r_1130 ⇌ ∆rG' forward coupling for R_r_1130 in the cytoplasm. transformed Gibbs energy of reaction for r_1130, no gene assigned.
- 1000 flux forward coupling for R_r_1230 → 1000 ∆rG' forward coupling for R_r_1230 in the cytoplasm. forward use variable for r_1230, no gene assigned.
- ∆rG' for R_r_1230 ⇌ ∆rG' forward coupling for R_r_1230 in the cytoplasm. transformed Gibbs energy of reaction for r_1230, no gene assigned.
- 1000 flux forward coupling for R_r_1231 → 1000 ∆rG' forward coupling for R_r_1231 in the cytoplasm. forward use variable for r_1231, no gene assigned.
- ∆rG' for R_r_1231 ⇌ ∆rG' forward coupling for R_r_1231 in the cytoplasm. transformed Gibbs energy of reaction for r_1231, no gene assigned.
- 1000 flux forward coupling for R_r_1232 → 1000 ∆rG' forward coupling for R_r_1232 in the cytoplasm. forward use variable for r_1232, no gene assigned.
- ∆rG' for R_r_1232 ⇌ ∆rG' forward coupling for R_r_1232 in the cytoplasm. transformed Gibbs energy of reaction for r_1232, no gene assigned.
- 1000 flux reverse coupling for R_r_1252 → 1000 ∆rG' reverse coupling for R_r_1252 + simultaneous use for R_r_1252 in the cytoplasm. reverse use variable for r_1252, no gene assigned.
- ∆rG' for R_r_1252 + ∆rG' reverse coupling for R_r_1252 ⇌ ∆rG' forward coupling for R_r_1252 in the cytoplasm. transformed Gibbs energy of reaction for r_1252, no gene assigned.
- 1000 flux forward coupling for R_r_1252 → 1000 ∆rG' forward coupling for R_r_1252 + simultaneous use for R_r_1252 in the cytoplasm. forward use variable for r_1252, no gene assigned.
- 1000 flux forward coupling for R_r_1253 → 1000 ∆rG' forward coupling for R_r_1253 in the cytoplasm. forward use variable for r_1253, no gene assigned.
- 1000 flux reverse coupling for R_r_1261 → 1000 ∆rG' reverse coupling for R_r_1261 + simultaneous use for R_r_1261 in the cytoplasm. reverse use variable for r_1261, no gene assigned.
- ∆rG' for R_r_1261 + ∆rG' reverse coupling for R_r_1261 ⇌ ∆rG' forward coupling for R_r_1261 in the cytoplasm. transformed Gibbs energy of reaction for r_1261, no gene assigned.
- 1000 flux forward coupling for R_r_1261 → 1000 ∆rG' forward coupling for R_r_1261 + simultaneous use for R_r_1261 in the cytoplasm. forward use variable for r_1261, no gene assigned.
- 1000 flux reverse coupling for R_r_1263 → 1000 ∆rG' reverse coupling for R_r_1263 + simultaneous use for R_r_1263 in the cytoplasm. reverse use variable for r_1263, no gene assigned.
- ∆rG' for R_r_1263 + ∆rG' reverse coupling for R_r_1263 ⇌ ∆rG' forward coupling for R_r_1263 in the cytoplasm. transformed Gibbs energy of reaction for r_1263, no gene assigned.
- 1000 flux forward coupling for R_r_1263 → 1000 ∆rG' forward coupling for R_r_1263 + simultaneous use for R_r_1263 in the cytoplasm. forward use variable for r_1263, no gene assigned.
- 1000 flux forward coupling for R_r_1275 → 1000 ∆rG' forward coupling for R_r_1275 in the cytoplasm. forward use variable for r_1275, no gene assigned.
- ∆rG' for R_r_1275 ⇌ ∆rG' forward coupling for R_r_1275 in the cytoplasm. transformed Gibbs energy of reaction for r_1275, no gene assigned.
- 1000 flux forward coupling for R_r_1724 → 1000 ∆rG' forward coupling for R_r_1724 in the cytoplasm. forward use variable for r_1724, no gene assigned.
- ∆rG' for R_r_1724 ⇌ ∆rG' forward coupling for R_r_1724 in the cytoplasm. transformed Gibbs energy of reaction for r_1724, no gene assigned.
- 1000 flux forward coupling for R_r_1725 → 1000 ∆rG' forward coupling for R_r_1725 in the cytoplasm. forward use variable for r_1725, no gene assigned.
- ∆rG' for R_r_1725 ⇌ ∆rG' forward coupling for R_r_1725 in the cytoplasm. transformed Gibbs energy of reaction for r_1725, no gene assigned.
- 1000 flux reverse coupling for R_r_1827 → 1000 ∆rG' reverse coupling for R_r_1827 + simultaneous use for R_r_1827 in the cytoplasm. reverse use variable for r_1827, no gene assigned.
- ∆rG' for R_r_1827 + ∆rG' reverse coupling for R_r_1827 ⇌ ∆rG' forward coupling for R_r_1827 in the cytoplasm. transformed Gibbs energy of reaction for r_1827, no gene assigned.
- 1000 flux forward coupling for R_r_1827 → 1000 ∆rG' forward coupling for R_r_1827 + simultaneous use for R_r_1827 in the cytoplasm. forward use variable for r_1827, no gene assigned.
- 1000 flux forward coupling for R_r_1838 → 1000 ∆rG' forward coupling for R_r_1838 in the cytoplasm. forward use variable for r_1838, no gene assigned.
- ∆rG' for R_r_1838 ⇌ ∆rG' forward coupling for R_r_1838 in the cytoplasm. transformed Gibbs energy of reaction for r_1838, no gene assigned.
- 1000 flux reverse coupling for R_r_1966 → 1000 ∆rG' reverse coupling for R_r_1966 + simultaneous use for R_r_1966 in the cytoplasm. reverse use variable for r_1966, no gene assigned.
- ∆rG' for R_r_1966 + ∆rG' reverse coupling for R_r_1966 ⇌ ∆rG' forward coupling for R_r_1966 in the cytoplasm. transformed Gibbs energy of reaction for r_1966, no gene assigned.
- 1000 flux forward coupling for R_r_1966 → 1000 ∆rG' forward coupling for R_r_1966 + simultaneous use for R_r_1966 in the cytoplasm. forward use variable for r_1966, no gene assigned.
- 1000 flux reverse coupling for R_r_2112 → 1000 ∆rG' reverse coupling for R_r_2112 + simultaneous use for R_r_2112 in the cytoplasm. reverse use variable for r_2112, no gene assigned.
- ∆rG' for R_r_2112 + ∆rG' reverse coupling for R_r_2112 ⇌ ∆rG' forward coupling for R_r_2112 in the cytoplasm. transformed Gibbs energy of reaction for r_2112, no gene assigned.
- 1000 flux forward coupling for R_r_2112 → 1000 ∆rG' forward coupling for R_r_2112 + simultaneous use for R_r_2112 in the cytoplasm. forward use variable for r_2112, no gene assigned.
- 1000 flux forward coupling for R_r_2113 → 1000 ∆rG' forward coupling for R_r_2113 in the cytoplasm. forward use variable for r_2113, no gene assigned.
- ∆rG' for R_r_2113 ⇌ ∆rG' forward coupling for R_r_2113 in the cytoplasm. transformed Gibbs energy of reaction for r_2113, no gene assigned.
- 1000 flux reverse coupling for R_r_2117 → 1000 ∆rG' reverse coupling for R_r_2117 + simultaneous use for R_r_2117 in the cytoplasm. reverse use variable for r_2117, no gene assigned.
- ∆rG' for R_r_2117 + ∆rG' reverse coupling for R_r_2117 ⇌ ∆rG' forward coupling for R_r_2117 in the cytoplasm. transformed Gibbs energy of reaction for r_2117, no gene assigned.
- 1000 flux forward coupling for R_r_2117 → 1000 ∆rG' forward coupling for R_r_2117 + simultaneous use for R_r_2117 in the cytoplasm. forward use variable for r_2117, no gene assigned.
- 1000 flux reverse coupling for R_r_2119 → 1000 ∆rG' reverse coupling for R_r_2119 + simultaneous use for R_r_2119 in the cytoplasm. reverse use variable for r_2119, no gene assigned.
- ∆rG' for R_r_2119 + ∆rG' reverse coupling for R_r_2119 ⇌ ∆rG' forward coupling for R_r_2119 in the cytoplasm. transformed Gibbs energy of reaction for r_2119, no gene assigned.
- 1000 flux forward coupling for R_r_2119 → 1000 ∆rG' forward coupling for R_r_2119 + simultaneous use for R_r_2119 in the cytoplasm. forward use variable for r_2119, no gene assigned.
- 1000 flux reverse coupling for R_r_2125 → 1000 ∆rG' reverse coupling for R_r_2125 + simultaneous use for R_r_2125 in the cytoplasm. reverse use variable for r_2125, no gene assigned.
- ∆rG' for R_r_2125 + ∆rG' reverse coupling for R_r_2125 ⇌ ∆rG' forward coupling for R_r_2125 in the cytoplasm. transformed Gibbs energy of reaction for r_2125, no gene assigned.
- 1000 flux forward coupling for R_r_2125 → 1000 ∆rG' forward coupling for R_r_2125 + simultaneous use for R_r_2125 in the cytoplasm. forward use variable for r_2125, no gene assigned.
- 1000 flux forward coupling for R_r_2140 → 1000 ∆rG' forward coupling for R_r_2140 in the cytoplasm. forward use variable for r_2140, no gene assigned.
- ∆rG' for R_r_2140 ⇌ ∆rG' forward coupling for R_r_2140 in the cytoplasm. transformed Gibbs energy of reaction for r_2140, no gene assigned.
- 1000 flux forward coupling for R_r_2141 → 1000 ∆rG' forward coupling for R_r_2141 in the cytoplasm. forward use variable for r_2141, no gene assigned.
- ∆rG' for R_r_2141 ⇌ ∆rG' forward coupling for R_r_2141 in the cytoplasm. transformed Gibbs energy of reaction for r_2141, no gene assigned.
- 1000 flux forward coupling for R_r_2154 → 1000 ∆rG' forward coupling for R_r_2154 in the cytoplasm. forward use variable for r_2154, no gene assigned.
- ∆rG' for R_r_2154 ⇌ ∆rG' forward coupling for R_r_2154 in the cytoplasm. transformed Gibbs energy of reaction for r_2154, no gene assigned.
- 1000 flux forward coupling for R_r_2155 → 1000 ∆rG' forward coupling for R_r_2155 in the cytoplasm. forward use variable for r_2155, no gene assigned.
- ∆rG' for R_r_2155 ⇌ ∆rG' forward coupling for R_r_2155 in the cytoplasm. transformed Gibbs energy of reaction for r_2155, no gene assigned.
- 1000 flux forward coupling for R_r_2156 → 1000 ∆rG' forward coupling for R_r_2156 in the cytoplasm. forward use variable for r_2156, no gene assigned.
- ∆rG' for R_r_2156 ⇌ ∆rG' forward coupling for R_r_2156 in the cytoplasm. transformed Gibbs energy of reaction for r_2156, no gene assigned.
- 1000 flux forward coupling for R_r_2161 → 1000 ∆rG' forward coupling for R_r_2161 in the cytoplasm. forward use variable for r_2161, no gene assigned.
- ∆rG' for R_r_2161 ⇌ ∆rG' forward coupling for R_r_2161 in the cytoplasm. transformed Gibbs energy of reaction for r_2161, no gene assigned.
- 1000 flux forward coupling for R_r_2163 → 1000 ∆rG' forward coupling for R_r_2163 in the cytoplasm. forward use variable for r_2163, no gene assigned.
- ∆rG' for R_r_2163 ⇌ ∆rG' forward coupling for R_r_2163 in the cytoplasm. transformed Gibbs energy of reaction for r_2163, no gene assigned.
- 1000 flux reverse coupling for R_r_2168 → 1000 ∆rG' reverse coupling for R_r_2168 + simultaneous use for R_r_2168 in the cytoplasm. reverse use variable for r_2168, no gene assigned.
- ∆rG' for R_r_2168 + ∆rG' reverse coupling for R_r_2168 ⇌ ∆rG' forward coupling for R_r_2168 in the cytoplasm. transformed Gibbs energy of reaction for r_2168, no gene assigned.
- 1000 flux forward coupling for R_r_2168 → 1000 ∆rG' forward coupling for R_r_2168 + simultaneous use for R_r_2168 in the cytoplasm. forward use variable for r_2168, no gene assigned.
- 1000 flux reverse coupling for R_r_2170 → 1000 ∆rG' reverse coupling for R_r_2170 + simultaneous use for R_r_2170 in the cytoplasm. reverse use variable for r_2170, no gene assigned.
- ∆rG' for R_r_2170 + ∆rG' reverse coupling for R_r_2170 ⇌ ∆rG' forward coupling for R_r_2170 in the cytoplasm. transformed Gibbs energy of reaction for r_2170, no gene assigned.
- 1000 flux forward coupling for R_r_2170 → 1000 ∆rG' forward coupling for R_r_2170 + simultaneous use for R_r_2170 in the cytoplasm. forward use variable for r_2170, no gene assigned.
- 1000 flux forward coupling for R_r_2175 → 1000 ∆rG' forward coupling for R_r_2175 in the cytoplasm. forward use variable for r_2175, no gene assigned.
- ∆rG' for R_r_2175 ⇌ ∆rG' forward coupling for R_r_2175 in the cytoplasm. transformed Gibbs energy of reaction for r_2175, no gene assigned.
- 1000 flux forward coupling for R_r_2176 → 1000 ∆rG' forward coupling for R_r_2176 in the cytoplasm. forward use variable for r_2176, no gene assigned.
- ∆rG' for R_r_2176 ⇌ ∆rG' forward coupling for R_r_2176 in the cytoplasm. transformed Gibbs energy of reaction for r_2176, no gene assigned.
- 1000 flux forward coupling for R_r_2177 → 1000 ∆rG' forward coupling for R_r_2177 in the cytoplasm. forward use variable for r_2177, no gene assigned.
- ∆rG' for R_r_2177 ⇌ ∆rG' forward coupling for R_r_2177 in the cytoplasm. transformed Gibbs energy of reaction for r_2177, no gene assigned.
- 1000 flux forward coupling for R_r_2181 → 1000 ∆rG' forward coupling for R_r_2181 in the cytoplasm. forward use variable for r_2181, no gene assigned.
- ∆rG' for R_r_2181 ⇌ ∆rG' forward coupling for R_r_2181 in the cytoplasm. transformed Gibbs energy of reaction for r_2181, no gene assigned.
- 1000 flux forward coupling for R_r_2183 → 1000 ∆rG' forward coupling for R_r_2183 in the cytoplasm. forward use variable for r_2183, no gene assigned.
- ∆rG' for R_r_2183 ⇌ ∆rG' forward coupling for R_r_2183 in the cytoplasm. transformed Gibbs energy of reaction for r_2183, no gene assigned.
- 1000 flux reverse coupling for R_r_2196 → 1000 ∆rG' reverse coupling for R_r_2196 + simultaneous use for R_r_2196 in the cytoplasm. reverse use variable for r_2196, no gene assigned.
- ∆rG' for R_r_2196 + ∆rG' reverse coupling for R_r_2196 ⇌ ∆rG' forward coupling for R_r_2196 in the cytoplasm. transformed Gibbs energy of reaction for r_2196, no gene assigned.
- 1000 flux forward coupling for R_r_2196 → 1000 ∆rG' forward coupling for R_r_2196 + simultaneous use for R_r_2196 in the cytoplasm. forward use variable for r_2196, no gene assigned.
- 1000 flux reverse coupling for R_r_2198 → 1000 ∆rG' reverse coupling for R_r_2198 + simultaneous use for R_r_2198 in the cytoplasm. reverse use variable for r_2198, no gene assigned.
- ∆rG' for R_r_2198 + ∆rG' reverse coupling for R_r_2198 ⇌ ∆rG' forward coupling for R_r_2198 in the cytoplasm. transformed Gibbs energy of reaction for r_2198, no gene assigned.
- 1000 flux forward coupling for R_r_2198 → 1000 ∆rG' forward coupling for R_r_2198 + simultaneous use for R_r_2198 in the cytoplasm. forward use variable for r_2198, no gene assigned.
- 1000 flux reverse coupling for R_r_2199 → 1000 ∆rG' reverse coupling for R_r_2199 + simultaneous use for R_r_2199 in the cytoplasm. reverse use variable for r_2199, no gene assigned.
- ∆rG' for R_r_2199 + ∆rG' reverse coupling for R_r_2199 ⇌ ∆rG' forward coupling for R_r_2199 in the cytoplasm. transformed Gibbs energy of reaction for r_2199, no gene assigned.
- 1000 flux forward coupling for R_r_2199 → 1000 ∆rG' forward coupling for R_r_2199 + simultaneous use for R_r_2199 in the cytoplasm. forward use variable for r_2199, no gene assigned.
- 1000 flux reverse coupling for R_r_2202 → 1000 ∆rG' reverse coupling for R_r_2202 + simultaneous use for R_r_2202 in the cytoplasm. reverse use variable for r_2202, no gene assigned.
- ∆rG' for R_r_2202 + ∆rG' reverse coupling for R_r_2202 ⇌ ∆rG' forward coupling for R_r_2202 in the cytoplasm. transformed Gibbs energy of reaction for r_2202, no gene assigned.
- 1000 flux forward coupling for R_r_2202 → 1000 ∆rG' forward coupling for R_r_2202 + simultaneous use for R_r_2202 in the cytoplasm. forward use variable for r_2202, no gene assigned.
- 1000 flux reverse coupling for R_r_2204 → 1000 ∆rG' reverse coupling for R_r_2204 + simultaneous use for R_r_2204 in the cytoplasm. reverse use variable for r_2204, no gene assigned.
- ∆rG' for R_r_2204 + ∆rG' reverse coupling for R_r_2204 ⇌ ∆rG' forward coupling for R_r_2204 in the cytoplasm. transformed Gibbs energy of reaction for r_2204, no gene assigned.
- 1000 flux forward coupling for R_r_2204 → 1000 ∆rG' forward coupling for R_r_2204 + simultaneous use for R_r_2204 in the cytoplasm. forward use variable for r_2204, no gene assigned.
- 1000 flux reverse coupling for R_r_2205 → 1000 ∆rG' reverse coupling for R_r_2205 + simultaneous use for R_r_2205 in the cytoplasm. reverse use variable for r_2205, no gene assigned.
- ∆rG' for R_r_2205 + ∆rG' reverse coupling for R_r_2205 ⇌ ∆rG' forward coupling for R_r_2205 in the cytoplasm. transformed Gibbs energy of reaction for r_2205, no gene assigned.
- 1000 flux forward coupling for R_r_2205 → 1000 ∆rG' forward coupling for R_r_2205 + simultaneous use for R_r_2205 in the cytoplasm. forward use variable for r_2205, no gene assigned.
- 1000 flux reverse coupling for R_r_2207 → 1000 ∆rG' reverse coupling for R_r_2207 + simultaneous use for R_r_2207 in the cytoplasm. reverse use variable for r_2207, no gene assigned.
- ∆rG' for R_r_2207 + ∆rG' reverse coupling for R_r_2207 ⇌ ∆rG' forward coupling for R_r_2207 in the cytoplasm. transformed Gibbs energy of reaction for r_2207, no gene assigned.
- 1000 flux forward coupling for R_r_2207 → 1000 ∆rG' forward coupling for R_r_2207 + simultaneous use for R_r_2207 in the cytoplasm. forward use variable for r_2207, no gene assigned.
- 1000 flux reverse coupling for R_r_2208 → 1000 ∆rG' reverse coupling for R_r_2208 + simultaneous use for R_r_2208 in the cytoplasm. reverse use variable for r_2208, no gene assigned.
- ∆rG' for R_r_2208 + ∆rG' reverse coupling for R_r_2208 ⇌ ∆rG' forward coupling for R_r_2208 in the cytoplasm. transformed Gibbs energy of reaction for r_2208, no gene assigned.
- 1000 flux forward coupling for R_r_2208 → 1000 ∆rG' forward coupling for R_r_2208 + simultaneous use for R_r_2208 in the cytoplasm. forward use variable for r_2208, no gene assigned.
- 1000 flux reverse coupling for R_r_2211 → 1000 ∆rG' reverse coupling for R_r_2211 + simultaneous use for R_r_2211 in the cytoplasm. reverse use variable for r_2211, no gene assigned.
- ∆rG' for R_r_2211 + ∆rG' reverse coupling for R_r_2211 ⇌ ∆rG' forward coupling for R_r_2211 in the cytoplasm. transformed Gibbs energy of reaction for r_2211, no gene assigned.
- 1000 flux forward coupling for R_r_2211 → 1000 ∆rG' forward coupling for R_r_2211 + simultaneous use for R_r_2211 in the cytoplasm. forward use variable for r_2211, no gene assigned.
- 1000 flux reverse coupling for R_r_2214 → 1000 ∆rG' reverse coupling for R_r_2214 + simultaneous use for R_r_2214 in the cytoplasm. reverse use variable for r_2214, no gene assigned.
- ∆rG' for R_r_2214 + ∆rG' reverse coupling for R_r_2214 ⇌ ∆rG' forward coupling for R_r_2214 in the cytoplasm. transformed Gibbs energy of reaction for r_2214, no gene assigned.
- 1000 flux forward coupling for R_r_2214 → 1000 ∆rG' forward coupling for R_r_2214 + simultaneous use for R_r_2214 in the cytoplasm. forward use variable for r_2214, no gene assigned.
- 1000 flux reverse coupling for R_r_2217 → 1000 ∆rG' reverse coupling for R_r_2217 + simultaneous use for R_r_2217 in the cytoplasm. reverse use variable for r_2217, no gene assigned.
- ∆rG' for R_r_2217 + ∆rG' reverse coupling for R_r_2217 ⇌ ∆rG' forward coupling for R_r_2217 in the cytoplasm. transformed Gibbs energy of reaction for r_2217, no gene assigned.
- 1000 flux forward coupling for R_r_2217 → 1000 ∆rG' forward coupling for R_r_2217 + simultaneous use for R_r_2217 in the cytoplasm. forward use variable for r_2217, no gene assigned.
- 1000 flux forward coupling for R_r_2219 → 1000 ∆rG' forward coupling for R_r_2219 in the cytoplasm. forward use variable for r_2219, no gene assigned.
- ∆rG' for R_r_2219 ⇌ ∆rG' forward coupling for R_r_2219 in the cytoplasm. transformed Gibbs energy of reaction for r_2219, no gene assigned.
- 1000 flux forward coupling for R_r_2220 → 1000 ∆rG' forward coupling for R_r_2220 in the cytoplasm. forward use variable for r_2220, no gene assigned.
- ∆rG' for R_r_2220 ⇌ ∆rG' forward coupling for R_r_2220 in the cytoplasm. transformed Gibbs energy of reaction for r_2220, no gene assigned.
- 1000 flux forward coupling for R_r_2224 → 1000 ∆rG' forward coupling for R_r_2224 in the cytoplasm. forward use variable for r_2224, no gene assigned.
- ∆rG' for R_r_2224 ⇌ ∆rG' forward coupling for R_r_2224 in the cytoplasm. transformed Gibbs energy of reaction for r_2224, no gene assigned.
- 1000 flux forward coupling for R_r_2225 → 1000 ∆rG' forward coupling for R_r_2225 in the cytoplasm. forward use variable for r_2225, no gene assigned.
- ∆rG' for R_r_2225 ⇌ ∆rG' forward coupling for R_r_2225 in the cytoplasm. transformed Gibbs energy of reaction for r_2225, no gene assigned.
- 1000 flux forward coupling for R_r_2228 → 1000 ∆rG' forward coupling for R_r_2228 in the cytoplasm. forward use variable for r_2228, no gene assigned.
- ∆rG' for R_r_2228 ⇌ ∆rG' forward coupling for R_r_2228 in the cytoplasm. transformed Gibbs energy of reaction for r_2228, no gene assigned.
- 1000 flux forward coupling for R_r_2232 → 1000 ∆rG' forward coupling for R_r_2232 in the cytoplasm. forward use variable for r_2232, no gene assigned.
- ∆rG' for R_r_2232 ⇌ ∆rG' forward coupling for R_r_2232 in the cytoplasm. transformed Gibbs energy of reaction for r_2232, no gene assigned.
- 1000 flux forward coupling for R_r_2235 → 1000 ∆rG' forward coupling for R_r_2235 in the cytoplasm. forward use variable for r_2235, no gene assigned.
- ∆rG' for R_r_2235 ⇌ ∆rG' forward coupling for R_r_2235 in the cytoplasm. transformed Gibbs energy of reaction for r_2235, no gene assigned.
- 1000 flux forward coupling for R_r_2238 → 1000 ∆rG' forward coupling for R_r_2238 in the cytoplasm. forward use variable for r_2238, no gene assigned.
- ∆rG' for R_r_2238 ⇌ ∆rG' forward coupling for R_r_2238 in the cytoplasm. transformed Gibbs energy of reaction for r_2238, no gene assigned.
- 1000 flux forward coupling for R_r_2254 → 1000 ∆rG' forward coupling for R_r_2254 in the cytoplasm. forward use variable for r_2254, no gene assigned.
- ∆rG' for R_r_2254 ⇌ ∆rG' forward coupling for R_r_2254 in the cytoplasm. transformed Gibbs energy of reaction for r_2254, no gene assigned.
- 1000 flux forward coupling for R_r_2271 → 1000 ∆rG' forward coupling for R_r_2271 in the cytoplasm. forward use variable for r_2271, no gene assigned.
- ∆rG' for R_r_2271 ⇌ ∆rG' forward coupling for R_r_2271 in the cytoplasm. transformed Gibbs energy of reaction for r_2271, no gene assigned.
- 1000 flux forward coupling for R_r_4042 → 1000 ∆rG' forward coupling for R_r_4042 in the cytoplasm. forward use variable for r_4042, no gene assigned.
- 1000 flux reverse coupling for R_r_4154 → 1000 ∆rG' reverse coupling for R_r_4154 + simultaneous use for R_r_4154 in the cytoplasm. reverse use variable for r_4154, no gene assigned.
- ∆rG' for R_r_4154 + ∆rG' reverse coupling for R_r_4154 ⇌ ∆rG' forward coupling for R_r_4154 in the cytoplasm. transformed Gibbs energy of reaction for r_4154, no gene assigned.
- 1000 flux forward coupling for R_r_4154 → 1000 ∆rG' forward coupling for R_r_4154 + simultaneous use for R_r_4154 in the cytoplasm. forward use variable for r_4154, no gene assigned.
- 1000 flux reverse coupling for R_r_4164 → 1000 ∆rG' reverse coupling for R_r_4164 + simultaneous use for R_r_4164 in the cytoplasm. reverse use variable for r_4164, no gene assigned.
- ∆rG' for R_r_4164 + ∆rG' reverse coupling for R_r_4164 ⇌ ∆rG' forward coupling for R_r_4164 in the cytoplasm. transformed Gibbs energy of reaction for r_4164, no gene assigned.
- 1000 flux forward coupling for R_r_4164 → 1000 ∆rG' forward coupling for R_r_4164 + simultaneous use for R_r_4164 in the cytoplasm. forward use variable for r_4164, no gene assigned.
- 1000 flux reverse coupling for R_r_4174 → 1000 ∆rG' reverse coupling for R_r_4174 + simultaneous use for R_r_4174 in the cytoplasm. reverse use variable for r_4174, no gene assigned.
- ∆rG' for R_r_4174 + ∆rG' reverse coupling for R_r_4174 ⇌ ∆rG' forward coupling for R_r_4174 in the cytoplasm. transformed Gibbs energy of reaction for r_4174, no gene assigned.
- 1000 flux forward coupling for R_r_4174 → 1000 ∆rG' forward coupling for R_r_4174 + simultaneous use for R_r_4174 in the cytoplasm. forward use variable for r_4174, no gene assigned.
- 1000 flux reverse coupling for R_r_4176 → 1000 ∆rG' reverse coupling for R_r_4176 + simultaneous use for R_r_4176 in the cytoplasm. reverse use variable for r_4176, no gene assigned.
- ∆rG' for R_r_4176 + ∆rG' reverse coupling for R_r_4176 ⇌ ∆rG' forward coupling for R_r_4176 in the cytoplasm. transformed Gibbs energy of reaction for r_4176, no gene assigned.
- 1000 flux forward coupling for R_r_4176 → 1000 ∆rG' forward coupling for R_r_4176 + simultaneous use for R_r_4176 in the cytoplasm. forward use variable for r_4176, no gene assigned.
- 1000 flux reverse coupling for R_r_4184 → 1000 ∆rG' reverse coupling for R_r_4184 + simultaneous use for R_r_4184 in the cytoplasm. reverse use variable for r_4184, no gene assigned.
- ∆rG' for R_r_4184 + ∆rG' reverse coupling for R_r_4184 ⇌ ∆rG' forward coupling for R_r_4184 in the cytoplasm. transformed Gibbs energy of reaction for r_4184, no gene assigned.
- 1000 flux forward coupling for R_r_4184 → 1000 ∆rG' forward coupling for R_r_4184 + simultaneous use for R_r_4184 in the cytoplasm. forward use variable for r_4184, no gene assigned.
- 1000 flux reverse coupling for R_r_4189 → 1000 ∆rG' reverse coupling for R_r_4189 + simultaneous use for R_r_4189 in the cytoplasm. reverse use variable for r_4189, no gene assigned.
- ∆rG' for R_r_4189 + ∆rG' reverse coupling for R_r_4189 ⇌ ∆rG' forward coupling for R_r_4189 in the cytoplasm. transformed Gibbs energy of reaction for r_4189, no gene assigned.
- 1000 flux forward coupling for R_r_4189 → 1000 ∆rG' forward coupling for R_r_4189 + simultaneous use for R_r_4189 in the cytoplasm. forward use variable for r_4189, no gene assigned.
- 1000 flux reverse coupling for R_r_4204 → 1000 ∆rG' reverse coupling for R_r_4204 + simultaneous use for R_r_4204 in the cytoplasm. reverse use variable for r_4204, no gene assigned.
- ∆rG' for R_r_4204 + ∆rG' reverse coupling for R_r_4204 ⇌ ∆rG' forward coupling for R_r_4204 in the cytoplasm. transformed Gibbs energy of reaction for r_4204, no gene assigned.
- 1000 flux forward coupling for R_r_4204 → 1000 ∆rG' forward coupling for R_r_4204 + simultaneous use for R_r_4204 in the cytoplasm. forward use variable for r_4204, no gene assigned.
- 1000 flux reverse coupling for R_r_4206 → 1000 ∆rG' reverse coupling for R_r_4206 + simultaneous use for R_r_4206 in the cytoplasm. reverse use variable for r_4206, no gene assigned.
- ∆rG' for R_r_4206 + ∆rG' reverse coupling for R_r_4206 ⇌ ∆rG' forward coupling for R_r_4206 in the cytoplasm. transformed Gibbs energy of reaction for r_4206, no gene assigned.
- 1000 flux forward coupling for R_r_4206 → 1000 ∆rG' forward coupling for R_r_4206 + simultaneous use for R_r_4206 in the cytoplasm. forward use variable for r_4206, no gene assigned.
- 1000 flux reverse coupling for R_r_4209 → 1000 ∆rG' reverse coupling for R_r_4209 + simultaneous use for R_r_4209 in the cytoplasm. reverse use variable for r_4209, no gene assigned.
- ∆rG' for R_r_4209 + ∆rG' reverse coupling for R_r_4209 ⇌ ∆rG' forward coupling for R_r_4209 in the cytoplasm. transformed Gibbs energy of reaction for r_4209, no gene assigned.
- 1000 flux forward coupling for R_r_4209 → 1000 ∆rG' forward coupling for R_r_4209 + simultaneous use for R_r_4209 in the cytoplasm. forward use variable for r_4209, no gene assigned.
- 1000 flux reverse coupling for R_r_4210 → 1000 ∆rG' reverse coupling for R_r_4210 + simultaneous use for R_r_4210 in the cytoplasm. reverse use variable for r_4210, no gene assigned.
- ∆rG' for R_r_4210 + ∆rG' reverse coupling for R_r_4210 ⇌ ∆rG' forward coupling for R_r_4210 in the cytoplasm. transformed Gibbs energy of reaction for r_4210, no gene assigned.
- 1000 flux forward coupling for R_r_4210 → 1000 ∆rG' forward coupling for R_r_4210 + simultaneous use for R_r_4210 in the cytoplasm. forward use variable for r_4210, no gene assigned.
- 1000 flux reverse coupling for R_r_4217 → 1000 ∆rG' reverse coupling for R_r_4217 + simultaneous use for R_r_4217 in the cytoplasm. reverse use variable for r_4217, no gene assigned.
- ∆rG' for R_r_4217 + ∆rG' reverse coupling for R_r_4217 ⇌ ∆rG' forward coupling for R_r_4217 in the cytoplasm. transformed Gibbs energy of reaction for r_4217, no gene assigned.
- 1000 flux forward coupling for R_r_4217 → 1000 ∆rG' forward coupling for R_r_4217 + simultaneous use for R_r_4217 in the cytoplasm. forward use variable for r_4217, no gene assigned.
- 1000 flux forward coupling for R_r_4223 → 1000 ∆rG' forward coupling for R_r_4223 in the cytoplasm. forward use variable for r_4223, no gene assigned.
- 1000 flux reverse coupling for R_r_4231 → 1000 ∆rG' reverse coupling for R_r_4231 + simultaneous use for R_r_4231 in the cytoplasm. reverse use variable for r_4231, no gene assigned.
- ∆rG' for R_r_4231 + ∆rG' reverse coupling for R_r_4231 ⇌ ∆rG' forward coupling for R_r_4231 in the cytoplasm. transformed Gibbs energy of reaction for r_4231, no gene assigned.
- 1000 flux forward coupling for R_r_4231 → 1000 ∆rG' forward coupling for R_r_4231 + simultaneous use for R_r_4231 in the cytoplasm. forward use variable for r_4231, no gene assigned.
- 1000 flux reverse coupling for R_r_4275 → 1000 ∆rG' reverse coupling for R_r_4275 + simultaneous use for R_r_4275 in the cytoplasm. reverse use variable for r_4275, no gene assigned.
- ∆rG' for R_r_4275 + ∆rG' reverse coupling for R_r_4275 ⇌ ∆rG' forward coupling for R_r_4275 in the cytoplasm. transformed Gibbs energy of reaction for r_4275, no gene assigned.
- 1000 flux forward coupling for R_r_4275 → 1000 ∆rG' forward coupling for R_r_4275 + simultaneous use for R_r_4275 in the cytoplasm. forward use variable for r_4275, no gene assigned.
- 1000 flux reverse coupling for R_r_4276 → 1000 ∆rG' reverse coupling for R_r_4276 + simultaneous use for R_r_4276 in the cytoplasm. reverse use variable for r_4276, no gene assigned.
- ∆rG' for R_r_4276 + ∆rG' reverse coupling for R_r_4276 ⇌ ∆rG' forward coupling for R_r_4276 in the cytoplasm. transformed Gibbs energy of reaction for r_4276, no gene assigned.
- 1000 flux forward coupling for R_r_4276 → 1000 ∆rG' forward coupling for R_r_4276 + simultaneous use for R_r_4276 in the cytoplasm. forward use variable for r_4276, no gene assigned.
- 1000 flux forward coupling for R_r_4283 → 1000 ∆rG' forward coupling for R_r_4283 in the cytoplasm. forward use variable for r_4283, no gene assigned.
- ∆rG' for R_r_4283 ⇌ ∆rG' forward coupling for R_r_4283 in the cytoplasm. transformed Gibbs energy of reaction for r_4283, no gene assigned.
- 1000 flux reverse coupling for R_r_4297 → 1000 ∆rG' reverse coupling for R_r_4297 + simultaneous use for R_r_4297 in the cytoplasm. reverse use variable for r_4297, no gene assigned.
- ∆rG' for R_r_4297 + ∆rG' reverse coupling for R_r_4297 ⇌ ∆rG' forward coupling for R_r_4297 in the cytoplasm. transformed Gibbs energy of reaction for r_4297, no gene assigned.
- 1000 flux forward coupling for R_r_4297 → 1000 ∆rG' forward coupling for R_r_4297 + simultaneous use for R_r_4297 in the cytoplasm. forward use variable for r_4297, no gene assigned.
- 1000 flux reverse coupling for R_r_4298 → 1000 ∆rG' reverse coupling for R_r_4298 + simultaneous use for R_r_4298 in the cytoplasm. reverse use variable for r_4298, no gene assigned.
- ∆rG' for R_r_4298 + ∆rG' reverse coupling for R_r_4298 ⇌ ∆rG' forward coupling for R_r_4298 in the cytoplasm. transformed Gibbs energy of reaction for r_4298, no gene assigned.
- 1000 flux forward coupling for R_r_4298 → 1000 ∆rG' forward coupling for R_r_4298 + simultaneous use for R_r_4298 in the cytoplasm. forward use variable for r_4298, no gene assigned.
- 1000 flux reverse coupling for R_r_4299 → 1000 ∆rG' reverse coupling for R_r_4299 + simultaneous use for R_r_4299 in the cytoplasm. reverse use variable for r_4299, no gene assigned.
- ∆rG' for R_r_4299 + ∆rG' reverse coupling for R_r_4299 ⇌ ∆rG' forward coupling for R_r_4299 in the cytoplasm. transformed Gibbs energy of reaction for r_4299, no gene assigned.
- 1000 flux forward coupling for R_r_4299 → 1000 ∆rG' forward coupling for R_r_4299 + simultaneous use for R_r_4299 in the cytoplasm. forward use variable for r_4299, no gene assigned.
- 1000 flux reverse coupling for R_r_4301 → 1000 ∆rG' reverse coupling for R_r_4301 + simultaneous use for R_r_4301 in the cytoplasm. reverse use variable for r_4301, no gene assigned.
- ∆rG' for R_r_4301 + ∆rG' reverse coupling for R_r_4301 ⇌ ∆rG' forward coupling for R_r_4301 in the cytoplasm. transformed Gibbs energy of reaction for r_4301, no gene assigned.
- 1000 flux forward coupling for R_r_4301 → 1000 ∆rG' forward coupling for R_r_4301 + simultaneous use for R_r_4301 in the cytoplasm. forward use variable for r_4301, no gene assigned.
- 1000 flux reverse coupling for R_r_4303 → 1000 ∆rG' reverse coupling for R_r_4303 + simultaneous use for R_r_4303 in the cytoplasm. reverse use variable for r_4303, no gene assigned.
- ∆rG' for R_r_4303 + ∆rG' reverse coupling for R_r_4303 ⇌ ∆rG' forward coupling for R_r_4303 in the cytoplasm. transformed Gibbs energy of reaction for r_4303, no gene assigned.
- 1000 flux forward coupling for R_r_4303 → 1000 ∆rG' forward coupling for R_r_4303 + simultaneous use for R_r_4303 in the cytoplasm. forward use variable for r_4303, no gene assigned.
- 1000 flux reverse coupling for R_r_4304 → 1000 ∆rG' reverse coupling for R_r_4304 + simultaneous use for R_r_4304 in the cytoplasm. reverse use variable for r_4304, no gene assigned.
- ∆rG' for R_r_4304 + ∆rG' reverse coupling for R_r_4304 ⇌ ∆rG' forward coupling for R_r_4304 in the cytoplasm. transformed Gibbs energy of reaction for r_4304, no gene assigned.
- 1000 flux forward coupling for R_r_4304 → 1000 ∆rG' forward coupling for R_r_4304 + simultaneous use for R_r_4304 in the cytoplasm. forward use variable for r_4304, no gene assigned.
- 1000 flux reverse coupling for R_r_4305 → 1000 ∆rG' reverse coupling for R_r_4305 + simultaneous use for R_r_4305 in the cytoplasm. reverse use variable for r_4305, no gene assigned.
- ∆rG' for R_r_4305 + ∆rG' reverse coupling for R_r_4305 ⇌ ∆rG' forward coupling for R_r_4305 in the cytoplasm. transformed Gibbs energy of reaction for r_4305, no gene assigned.
- 1000 flux forward coupling for R_r_4305 → 1000 ∆rG' forward coupling for R_r_4305 + simultaneous use for R_r_4305 in the cytoplasm. forward use variable for r_4305, no gene assigned.
- 1000 flux reverse coupling for R_r_4306 → 1000 ∆rG' reverse coupling for R_r_4306 + simultaneous use for R_r_4306 in the cytoplasm. reverse use variable for r_4306, no gene assigned.
- ∆rG' for R_r_4306 + ∆rG' reverse coupling for R_r_4306 ⇌ ∆rG' forward coupling for R_r_4306 in the cytoplasm. transformed Gibbs energy of reaction for r_4306, no gene assigned.
- 1000 flux forward coupling for R_r_4306 → 1000 ∆rG' forward coupling for R_r_4306 + simultaneous use for R_r_4306 in the cytoplasm. forward use variable for r_4306, no gene assigned.
- 1000 flux reverse coupling for R_r_4307 → 1000 ∆rG' reverse coupling for R_r_4307 + simultaneous use for R_r_4307 in the cytoplasm. reverse use variable for r_4307, no gene assigned.
- ∆rG' for R_r_4307 + ∆rG' reverse coupling for R_r_4307 ⇌ ∆rG' forward coupling for R_r_4307 in the cytoplasm. transformed Gibbs energy of reaction for r_4307, no gene assigned.
- 1000 flux forward coupling for R_r_4307 → 1000 ∆rG' forward coupling for R_r_4307 + simultaneous use for R_r_4307 in the cytoplasm. forward use variable for r_4307, no gene assigned.
- 1000 flux reverse coupling for R_r_4312 → 1000 ∆rG' reverse coupling for R_r_4312 + simultaneous use for R_r_4312 in the cytoplasm. reverse use variable for r_4312, no gene assigned.
- ∆rG' for R_r_4312 + ∆rG' reverse coupling for R_r_4312 ⇌ ∆rG' forward coupling for R_r_4312 in the cytoplasm. transformed Gibbs energy of reaction for r_4312, no gene assigned.
- 1000 flux forward coupling for R_r_4312 → 1000 ∆rG' forward coupling for R_r_4312 + simultaneous use for R_r_4312 in the cytoplasm. forward use variable for r_4312, no gene assigned.
- 1000 flux reverse coupling for R_r_4318 → 1000 ∆rG' reverse coupling for R_r_4318 + simultaneous use for R_r_4318 in the cytoplasm. reverse use variable for r_4318, no gene assigned.
- ∆rG' for R_r_4318 + ∆rG' reverse coupling for R_r_4318 ⇌ ∆rG' forward coupling for R_r_4318 in the cytoplasm. transformed Gibbs energy of reaction for r_4318, no gene assigned.
- 1000 flux forward coupling for R_r_4318 → 1000 ∆rG' forward coupling for R_r_4318 + simultaneous use for R_r_4318 in the cytoplasm. forward use variable for r_4318, no gene assigned.
- 1000 flux forward coupling for R_r_4357 → 1000 ∆rG' forward coupling for R_r_4357 in the cytoplasm. forward use variable for r_4357, no gene assigned.
- ∆rG' for R_r_4357 ⇌ ∆rG' forward coupling for R_r_4357 in the cytoplasm. transformed Gibbs energy of reaction for r_4357, no gene assigned.
- 1000 flux forward coupling for R_r_4358 → 1000 ∆rG' forward coupling for R_r_4358 in the cytoplasm. forward use variable for r_4358, no gene assigned.
- 1000 flux forward coupling for R_r_4361 → 1000 ∆rG' forward coupling for R_r_4361 in the cytoplasm. forward use variable for r_4361, no gene assigned.
- 1000 flux forward coupling for R_r_4363 → 1000 ∆rG' forward coupling for R_r_4363 in the cytoplasm. forward use variable for r_4363, no gene assigned.
- ∆rG' for R_r_4363 ⇌ ∆rG' forward coupling for R_r_4363 in the cytoplasm. transformed Gibbs energy of reaction for r_4363, no gene assigned.
- 1000 flux forward coupling for R_r_4364 → 1000 ∆rG' forward coupling for R_r_4364 in the cytoplasm. forward use variable for r_4364, no gene assigned.
- 1000 flux forward coupling for R_r_4365 → 1000 ∆rG' forward coupling for R_r_4365 in the cytoplasm. forward use variable for r_4365, no gene assigned.
- 1000 flux forward coupling for R_r_4370 → 1000 ∆rG' forward coupling for R_r_4370 in the cytoplasm. forward use variable for r_4370, no gene assigned.